SRR9206439.asm1 (Gibbons-Lab/2021_microbiome_course_data): Xenobiotic tolerance
Organism: an organism or community that the file does not name
11 reactions and 4 genes.
The model file names no subsystems; reactions are grouped by the subsystem or pathway that their identifiers have in BiGG, VMH, KEGG or MetaCyc, so a group may be only a fragment of its pathway.

1. TNT nitroreductase 4 Hydroxylamino 2 6 dinitrotoluene
   H+ + 2 NADPH + 2 4 6 Trinitrotoluene -> 4 Hydroxylamino 2 6 dinitrotoluene + H2O + 2 NADP+  (cytosol)
   Genes: k141_108_232

2. 2 4 6 dinitrotoluene meisenheimer dihydrideTNT derived hydroxylamines condensation
   4 Hydroxylamino 2 6 dinitrotoluene + 2 4 6 trinitrotoluene Meisenheimer dihydride complex -> N N bis 3 5 dinitrotolyl amine + H2O + Nitrite  (cytosol)
   Genes: none (spontaneous)

3. N N bis 3 5 dinitrotolyl  amine extrusion pump
   N N bis 3 5 dinitrotolyl amine [cytosol] + H+ [periplasm] -> N N bis 3 5 dinitrotolyl amine [extracellular space] + H+ [cytosol]
   Genes: k141_31_130 and k141_31_131 and k141_31_132

4. TNT nitroreductase 4 Hydroxylamino 2 6 dinitrotoluene
   H+ + 2 NADH + 2 4 6 Trinitrotoluene -> 4 Hydroxylamino 2 6 dinitrotoluene + H2O + 2 NAD+  (cytosol)
   Genes: k141_108_232

5. TNT nitroreductase 2 Hydroxylamino 4 6 dinitrotoluene
   H+ + 2 NADPH + 2 4 6 Trinitrotoluene -> 2 Hydroxylamino 4 6 dinitrotoluene + H2O + 2 NADP+  (cytosol)
   Genes: k141_108_232

6. 2 4 6 dinitrotoluene meisenheimer dihydrideTNT derived hydroxylamines condensation
   2 Hydroxylamino 4 6 dinitrotoluene + 2 4 6 trinitrotoluene Meisenheimer dihydride complex -> N 2 methyl 3 5 dinitrophenyl 4 methyl 3 5 dinitroaniline + H2O + Nitrite  (cytosol)
   Genes: none (spontaneous)

7. N  2 methyl 3 5 dinitrophenyl  4 methyl 3 5 dinitroaniline extrusion pump
   N 2 methyl 3 5 dinitrophenyl 4 methyl 3 5 dinitroaniline [cytosol] + H+ [periplasm] -> N 2 methyl 3 5 dinitrophenyl 4 methyl 3 5 dinitroaniline [extracellular space] + H+ [cytosol]
   Genes: k141_31_130 and k141_31_131 and k141_31_132

8. TNT nitroreductase 2 Hydroxylamino 4 6 dinitrotoluene
   H+ + 2 NADH + 2 4 6 Trinitrotoluene -> 2 Hydroxylamino 4 6 dinitrotoluene + H2O + 2 NAD+  (cytosol)
   Genes: k141_108_232

9. TNT nitroreductase Meisenheimer monohydride complex forming
   H+ + NADPH + 2 2 4 6 Trinitrotoluene -> NADP+ + 2 2 4 6 Trinitrotoluene Meisenheimer monohydride complex  (cytosol)

10. TNT nitroreductase Meisenheimer dihydride complex forming
   H+ + NADPH + 2 2 4 6 Trinitrotoluene Meisenheimer monohydride complex -> NADP+ + 2 2 4 6 trinitrotoluene Meisenheimer dihydride complex  (cytosol)

11. 2 4 6 trinitrotoluene extrusion pump
   H+ [periplasm] + 2 4 6 Trinitrotoluene [cytosol] -> H+ [cytosol] + 2 4 6 Trinitrotoluene [extracellular space]
   Genes: k141_31_130 and k141_31_131 and k141_31_132

Genes: k141_31_130, k141_31_131, k141_31_132, k141_108_232